# Cardiolipin Biosynthesis CL(15:0/16:0/18:2(9Z,11Z)/21:0) (SMP0204724)

Organism: Homo sapiens
Category: Metabolite Pathway / Metabolic

## Description
Cardiolipin (CL) is an important component of the inner mitochondrial membrane where it constitutes about 20% of the total lipid composition. It is essential for the optimal function of numerous enzymes that are involved in mitochondrial energy metabolism (Wikipedia). Cardiolipin biosynthesis occurs mainly in the mitochondria, but there also exists an alternative synthesis route for CDP-diacylglycerol that takes place in the endoplasmic reticulum. This second route may supplement this pathway. All membrane-localized enzymes are coloured dark green in the image. First, dihydroxyacetone phosphate (or glycerone phosphate) from glycolysis is used by the cytosolic enzyme glycerol-3-phosphate dehydrogenase [NAD(+)] to synthesize sn-glycerol 3-phosphate. Second, the mitochondrial outer membrane enzyme glycerol-3-phosphate acyltransferase esterifies an acyl-group to the sn-1 position of sn-glycerol 3-phosphate to form 1-acyl-sn-glycerol 3-phosphate (lysophosphatidic acid or LPA). Third, the enzyme 1-acyl-sn-glycerol-3-phosphate acyltransferase converts LPA into phosphatidic acid (PA or 1,2-diacyl-sn-glycerol 3-phosphate) by esterifying an acyl-group to the sn-2 position of the glycerol backbone. PA is then transferred to the inner mitochondrial membrane to continue cardiolipin synthesis. Fourth, magnesium-dependent phosphatidate cytidylyltransferase catalyzes the conversion of PA into CDP-diacylglycerol. Fifth, CDP-diacylglycerol--glycerol-3-phosphate 3-phosphatidyltransferase synthesizes phosphatidylglycerophosphate (PGP). Sixth, phosphatidylglycerophosphatase and protein-tyrosine phosphatase dephosphorylates PGP to form phosphatidylglycerol (PG). Last, cardiolipin synthase catalyzes the synthesis of cardiolipin by transferring a phosphatidyl group from a second CDP-diacylglycerol to PG. It requires a divalent metal cation cofactor.

## References
PMID 16678169, PMID 21173190, PMID 22409430, PMID 18238778, PMID 16460752, PMID 24549054, PMID 7772607, PMID 14702039, PMID 17974005